Path2Models BMID000000140766: Dioxin degradation
Organism: Desulfovibrio desulfuricans (strain G20)
2 reactions and 2 genes.
The model assigns no subsystems; reactions are grouped by the KEGG pathway of their KEGG reaction, so a group may be only a fragment of its pathway. Arrows are two-way because the pipeline did not curate directions.

- H(+) + (3E)-2-oxohex-3-enedioate <=> CO(2) + 2-Hydroxy-2,4-pentadienoate in the intracellular. 4-Oxalocrotonate carboxy-lyase (EC 4.1.1.77), no gene assigned.
- H(+) + NADH(2-) + acetyl-CoA(4-) <=> CoA + acetaldehyde + NAD(+) in the intracellular. acetaldehyde:NAD+ oxidoreductase (CoA-acetylating) (EC 1.2.1.10), encoded by MetaCyc_GH1L_2928_MONOMER or MetaCyc_GH1L_2932_MONOMER.

Genes: MetaCyc_GH1L_2928_MONOMER, MetaCyc_GH1L_2932_MONOMER